Exchange/demand reaction in Lactobacillus plantarum JDM1
Subsystem of AGORA 1.03 Lactobacillus plantarum JDM1, a genome-scale metabolic model of Lactobacillus plantarum JDM1. It holds 169 reactions and 108 genes.

1. Demand for ATP, Cytosolic (DM_atp_c_)
   ATP + Water -> ADP + proton + hydrogenphosphate  (cytosol)

2. DNA replication (dreplication)
   -> DNA replication  (cytosol)
   Genes: 644042.15.peg.6 and 644042.15.peg.5 and 644042.15.peg.1696 and 644042.15.peg.1298 and 644042.15.peg.1829 and 644042.15.peg.1640 and 644042.15.peg.1405 and (644042.15.peg.8 or 644042.15.peg.994) and 644042.15.peg.1632 and 644042.15.peg.589 and 644042.15.peg.1633 and 644042.15.peg.1591 and 644042.15.peg.1598 and 644042.15.peg.1 and 644042.15.peg.578 and 644042.15.peg.958 and 644042.15.peg.2 and 644042.15.peg.1389 and 644042.15.peg.1623 and 644042.15.peg.959 and 644042.15.peg.1590

3. Protein biosynthesis (pbiosynthesis)
   -> Protein biosynthesis  (cytosol)
   Genes: 644042.15.peg.454 and 644042.15.peg.883 and 644042.15.peg.884 and 644042.15.peg.880 and 644042.15.peg.870 and 644042.15.peg.9 and 644042.15.peg.555 and 644042.15.peg.881 and 644042.15.peg.872 and 644042.15.peg.871 and 644042.15.peg.419 and (644042.15.peg.809 or 644042.15.peg.1499) and 644042.15.peg.1299 and 644042.15.peg.367 and 644042.15.peg.1339 and 644042.15.peg.1367 and 644042.15.peg.865 and 644042.15.peg.876 and 644042.15.peg.1135 and 644042.15.peg.1761 and 644042.15.peg.1705 and 644042.15.peg.891 and 644042.15.peg.1338 and 644042.15.peg.962 and 644042.15.peg.2329 and 644042.15.peg.449 and 644042.15.peg.886 and 644042.15.peg.1390 and 644042.15.peg.1712 and 644042.15.peg.905 and 644042.15.peg.873 and 644042.15.peg.906 and 644042.15.peg.566 and 644042.15.peg.1398 and 644042.15.peg.1301 and 644042.15.peg.1302 and (644042.15.peg.856 or 644042.15.peg.411) and 644042.15.peg.890 and 644042.15.peg.869 and 644042.15.peg.1698 and 644042.15.peg.7 and 644042.15.peg.877 and 644042.15.peg.878 and 644042.15.peg.1876 and 644042.15.peg.864 and 644042.15.peg.384 and 644042.15.peg.874 and 644042.15.peg.879 and 644042.15.peg.882 and 644042.15.peg.963 and 644042.15.peg.885 and 644042.15.peg.1713 and 644042.15.peg.1958 and 644042.15.peg.554 and 644042.15.peg.1994 and 644042.15.peg.961 and 644042.15.peg.565 and 644042.15.peg.1900 and 644042.15.peg.1827 and 644042.15.peg.868 and 644042.15.peg.875 and 644042.15.peg.1828 and 644042.15.peg.1697 and 644042.15.peg.2002 and 644042.15.peg.11 and 644042.15.peg.567 and 644042.15.peg.1188 and 644042.15.peg.867 and 644042.15.peg.1413 and 644042.15.peg.560 and 644042.15.peg.1409 and 644042.15.peg.893 and 644042.15.peg.1369

4. RNA transcription (rtranscription)
   -> RNA transcription  (cytosol)
   Genes: 644042.15.peg.1618 and 644042.15.peg.1695 and 644042.15.peg.3048 and 644042.15.peg.52 and 644042.15.peg.892 and 644042.15.peg.1412 and 644042.15.peg.51 and 644042.15.peg.862 and 644042.15.peg.1404 and 644042.15.peg.861 and 644042.15.peg.1749

Boundary reactions, cytosol, leaves the system: 2-(Hydroxymethyl)phenol; 4-Hydroxy-benzyl alcohol; 5-deoxyribose; 5-Methylthio-D-ribose; glycolaldehyde; Hydroquinone; cardiolipin (tetraoctadecanoyl, n-C18:0); cardiolipin (14-methyl-hexadecanoyl, anteiso-C17); cardiolipin (15-methyl-hexadecanoyl, iso-C17); 5-Deoxyadenosine.

Boundary reactions, cytosol, both ways: 4,5-dihydroxy-2,3-pentanedione; Produced biomass; Peptidoglycan polymer (n-1 subunits).

Boundary reactions, extracellular space, both ways: 1,2-Diacyl-sn-glycerol (dioctadecanoyl, n-C18:0); Propane-1,3-diol; (3,4-dihydroxyphenyl)acetate; 3-Hydroxyphenylacetate; 4-Aminobutanoate; 4-Aminobenzoate; 5-Methyltetrahydrofolate; chenodeoxycholate; acetate; acetaldehyde; N-acetyl-D-glucosamine; 2-Oxoglutarate; D-alanine; L-alanine; L-alanyl-L-aspartate; L-alanyl-L-glutamine; L-alanyl-L-glutamate; L-alanylglycine; L-alanyl-L-histidine; L-alanyl-L-leucine; L-alanyl-L-threonine; Allantoin; L-arabinose; Arbutin; L-asparagine; L-aspartate(1-); Biotin; calcium(2+); Cadmium; cellobiose; L-cysteinylglycine; Choline; Cholate; Choline sulfate; Citrate; Chloride; carbon dioxide; Co2+; L-Carnitine; cytosine; Cu2+; L-cysteine; laurate; Dextrin; glycochenodeoxycholate; 2-deoxy-D-ribose; ethanol; Fe2+; Fe3+; Folate; Formate; D-Fructose; D-Galactose; galactitol; D-Glucosamine; glycolaldehyde; glycocholate; D-glucose; D-gluconate; L-glutamine; L-glutamate(1-); Glycine; Glycyl-L-asparagine; Glycyl-L-aspartate; glycine betaine; Glycerol; Glycerol 3-phosphate; Gly-Cys; Glycyl-L-glutamine; Glycyl-L-glutamate; Glycylleucine; Glycyl-L-methionine; Glycylphenylalanine; Glycylproline; Glycyl-L-tyrosine; Guanine; proton; Water; Hexadecanoate (n-C16:0); Hg2+; L-histidine; Hypoxanthine; L-isoleucine; indole-3-acetate; potassium; Kestose (2 fru, 1 glc inulin-type fructo-oligosaccharide); Kestopentaose (4 fru, 1 glc inulin-type fructo-oligosaccharide); Kestotetraose (3 fru, 1 glc inulin-type fructo-oligosaccharide); (R)-lactate; (S)-lactate; Lactose; L-leucine; L-lysinium(1+); (S)-malate(2-); Maltose; Maltohexaose; maltotriose; D-Mannose; mannotriose (beta-1,4); Melibiose; D-Methionine; L-methionine; L-methionyl-L-alanine; L-methionine-R-sulfoxide; L-Methionine Sulfoxide; magnesium; Mn2+; D-Mannitol; Menaquinone 7; Sodium; Nicotinate; Ammonium; NMN; Nitrite; Nitrate; O2; octadecanoate (n-C18:0); Lead; L-phenylalanine; hydrogenphosphate; (R)-Pantothenate; L-proline; Putrescine; Pyridoxamine; Pyridoxal; Raffinose; D-ribose; Riboflavin; Salicin; D-glucitol; D-serine; L-serine; Siroheme; sulfate; Spermidine; Stachyose; Succinate; Sucrose; Taurine; taurocholate; taurochenodeoxycholate; 5,6,7,8-Tetrahydrofolate; Thiamin; L-threonine; Trehalose; tetradecanoate (n-C14:0); L-tyrosine; uracil; L-valine; Xanthine.

Boundary reactions, extracellular space, both ways: aldehydo-D-xylose; Zinc.

Genes: 644042.15.peg.6, 644042.15.peg.5, 644042.15.peg.1696, 644042.15.peg.1298, 644042.15.peg.1829, 644042.15.peg.1640, 644042.15.peg.1405, 644042.15.peg.8, 644042.15.peg.994, 644042.15.peg.1632, 644042.15.peg.589, 644042.15.peg.1633, 644042.15.peg.1591, 644042.15.peg.1598, 644042.15.peg.1, 644042.15.peg.578, 644042.15.peg.958, 644042.15.peg.2, 644042.15.peg.1389, 644042.15.peg.1623, 644042.15.peg.959, 644042.15.peg.1590, 644042.15.peg.454, 644042.15.peg.883, 644042.15.peg.884, 644042.15.peg.880, 644042.15.peg.870, 644042.15.peg.9, 644042.15.peg.555, 644042.15.peg.881, 644042.15.peg.872, 644042.15.peg.871, 644042.15.peg.419, 644042.15.peg.809, 644042.15.peg.1499, 644042.15.peg.1299, 644042.15.peg.367, 644042.15.peg.1339, 644042.15.peg.1367, 644042.15.peg.865, 644042.15.peg.876, 644042.15.peg.1135, 644042.15.peg.1761, 644042.15.peg.1705, 644042.15.peg.891, 644042.15.peg.1338, 644042.15.peg.962, 644042.15.peg.2329, 644042.15.peg.449, 644042.15.peg.886, 644042.15.peg.1390, 644042.15.peg.1712, 644042.15.peg.905, 644042.15.peg.873, 644042.15.peg.906, 644042.15.peg.566, 644042.15.peg.1398, 644042.15.peg.1301, 644042.15.peg.1302, 644042.15.peg.856, 644042.15.peg.411, 644042.15.peg.890, 644042.15.peg.869, 644042.15.peg.1698, 644042.15.peg.7, 644042.15.peg.877, 644042.15.peg.878, 644042.15.peg.1876, 644042.15.peg.864, 644042.15.peg.384, 644042.15.peg.874, 644042.15.peg.879, 644042.15.peg.882, 644042.15.peg.963, 644042.15.peg.885, 644042.15.peg.1713, 644042.15.peg.1958, 644042.15.peg.554, 644042.15.peg.1994, 644042.15.peg.961, 644042.15.peg.565, 644042.15.peg.1900, 644042.15.peg.1827, 644042.15.peg.868, 644042.15.peg.875, 644042.15.peg.1828, 644042.15.peg.1697, 644042.15.peg.2002, 644042.15.peg.11, 644042.15.peg.567, 644042.15.peg.1188, 644042.15.peg.867, 644042.15.peg.1413, 644042.15.peg.560, 644042.15.peg.1409, 644042.15.peg.893, 644042.15.peg.1369, 644042.15.peg.1618, 644042.15.peg.1695, 644042.15.peg.3048, 644042.15.peg.52, 644042.15.peg.892, 644042.15.peg.1412, 644042.15.peg.51, 644042.15.peg.862, 644042.15.peg.1404, 644042.15.peg.861, 644042.15.peg.1749